EMBL GEMs Lactobacillus camelliae DSM 22697 JCM 13995: Pyruvate metabolism
Organism: Lactobacillus camelliae DSM 22697 JCM 13995
6 reactions and 2 genes.
The model file names no subsystems; reactions are grouped by the subsystem or pathway that their identifiers have in BiGG, VMH, KEGG or MetaCyc, so a group may be only a fragment of its pathway.

- Acetate + ATP <=> Acetyl phosphate + ADP in the cytosol. Acetate kinase (EC 2.7.2.15), encoded by WP_054662446.1.
- Acetyl-CoA + Phosphate <=> Acetyl phosphate + CoA in the cytosol. Phosphotransacetylase (EC 2.3.1.8), no gene assigned.
- Acetol + H+ + NADPH => (S)-Propane-1,2-diol + NADP+ in the cytosol. Aldose reductase (acetol), no gene assigned.
- H+ [cytosol] + 2 Sodium [cytosol] + Oxaloacetate [cytosol] => CO2 [cytosol] + Pyruvate [cytosol] + 2 Sodium [periplasm]. Oxaloacetate decarboxylase sodium pump, no gene assigned.
- CoA + Pyruvate => Acetyl-CoA + Formate in the cytosol. Pyruvate formate lyase (EC 2.3.1.54), no gene assigned.
- H+ + H2O + 1.5 O2 + Phosphate + Pyruvate => Acetyl phosphate + CO2 + 2 Hydrogen peroxide in the cytosol. Pyruvate Oxidase (2), encoded by WP_054664685.1.

Genes: WP_054662446.1, WP_054664685.1